One subsystem of C_leptum (behzadk/ParaGEM), a genome-scale metabolic model of an organism or community that the file does not name: 5 reactions and 7 genes.
The model file names no subsystems; reactions are grouped by the subsystem or pathway that their identifiers have in BiGG, VMH, KEGG or MetaCyc, so a group may be only a fragment of its pathway.

- H+ + D-Lactaldehyde + NADH <-> (R)-Propane-1,2-diol + NAD+ in the cytosol. Lacaldehyde reductase (R-propane-1,2-diol forming) (EC 1.1.1.77), encoded by EDO60043_1.
- Dihydroxyacetone phosphate -> Methylglyoxal + Phosphate in the cytosol. Methylglyoxal synthase (EC 4.2.3.3), encoded by EDO61725_1 or EDO62021_1 (can also be spontaneous).
- H+ + Methylglyoxal + NADPH -> Acetol + NADP+ in the cytosol. Aldose reductase (methylglyoxal) (EC 1.1.1.-), encoded by EDO61277_1 or EDO62236_1.
- Reduced glutathione + Methylglyoxal -> (R)-S-Lactoylglutathione in the cytosol. Lactoylglutathione lyase (EC 4.4.1.5), encoded by EDO59566_1.
- H2O + (R)-S-Lactoylglutathione -> Reduced glutathione + H+ + D-Lactate in the cytosol. Hydroxyacylglutathione hydrolase (EC 3.1.2.6), encoded by EDO60276_1.

Subsystem: Methylglyoxal Metabolism